Bacteroides cellulosilyticus DSM 14838 (cgj-tang/MAMBO_MCMC_run): Membrane Lipid Metabolism
Organism: Bacteroides cellulosilyticus DSM 14838
4 reactions and 11 genes.
The model file names no subsystems; reactions are grouped by the subsystem or pathway that their identifiers have in BiGG, VMH, KEGG or MetaCyc, so a group may be only a fragment of its pathway.

reaction | equation | compartment | EC | gene rule | PMID
acetyl-CoA carboxylase | Acetyl-CoA + ATP + Bicarbonate => ADP + proton + Malonyl-CoA + hydrogenphosphate | cytosol | 6.4.1.2 | 0000000.0.peg.3787 [g30] or 0000000.0.peg.402 [g31] | -
Malonyl-CoA-ACP transacylase | acyl carrier protein + Malonyl-CoA <=> Coenzyme A + Malonyl-[acyl-carrier protein] | cytosol | 2.3.1.85 | 0000000.0.peg.4240 [g5] | -
beta-ketoacyl-ACP synthase | Acetyl-ACP + proton + Malonyl-[acyl-carrier protein] => acyl carrier protein + Acetoacetyl-ACP + carbon dioxide | cytosol | 2.3.1.41 | (0000000.0.peg.1324 [g15] and 0000000.0.peg.3561 [g16]) or (0000000.0.peg.1324 [g15] and 0000000.0.peg.3885 [g17]) or (0000000.0.peg.1324 [g15] and 0000000.0.peg.560 [g18]) or (0000000.0.peg.2640 [g19] and 0000000.0.peg.2642 [g20] and 0000000.0.peg.2648 [g21] and 0000000.0.peg.3561 [g16] and 0000000.0.peg.3885 [g17] and 0000000.0.peg.560 [g18]) or (0000000.0.peg.2640 [g19] and 0000000.0.peg.3561 [g16]) or (0000000.0.peg.2640 [g19] and 0000000.0.peg.3885 [g17]) or 0000000.0.peg.432 [g22] | -
Acetyl-CoA ACP transacylase | acyl carrier protein + Acetyl-CoA <=> Acetyl-ACP + Coenzyme A | cytosol | 2.3.1.38 | (0000000.0.peg.1324 [g15] and 0000000.0.peg.3561 [g16]) or (0000000.0.peg.1324 [g15] and 0000000.0.peg.3885 [g17]) or (0000000.0.peg.1324 [g15] and 0000000.0.peg.560 [g18]) or (0000000.0.peg.2640 [g19] and 0000000.0.peg.2642 [g20] and 0000000.0.peg.3561 [g16] and 0000000.0.peg.3885 [g17] and 0000000.0.peg.560 [g18]) or (0000000.0.peg.2640 [g19] and 0000000.0.peg.3561 [g16]) or (0000000.0.peg.2640 [g19] and 0000000.0.peg.3885 [g17]) | -